Pathway: Vitamin B6 metabolism - Staphylococcus aureus subsp. aureus COL (MRSA)
KEGG pathway sac00750
Organism: Staphylococcus aureus subsp. aureus COL (MRSA) (Prokaryotes > Bacteria > Bacilli > Staphylococcus)
Projected from a reference pathway through KEGG orthologs, so not all of it need apply to this organism.
Class: Metabolism > Metabolism of cofactors and vitamins

## Reactions
- D-Ribose 5-phosphate + D-Glyceraldehyde 3-phosphate + L-Glutamine => Pyridoxal phosphate. D-Ribose 5-phosphate + D-Glyceraldehyde 3-phosphate + L-Glutamine <=> Pyridoxal phosphate + L-Glutamate + 3 H2O + Orthophosphate (R10089, EC 4.3.3.6). Catalysed by pyridoxal 5'-phosphate synthase pdxS subunit: SACOL0564; pyridoxal 5'-phosphate synthase pdxT subunit: SACOL0565.
- O-Phospho-4-hydroxy-L-threonine => 4-Hydroxy-L-threonine. O-Phospho-4-hydroxy-L-threonine + H2O <=> 4-Hydroxy-L-threonine + Orthophosphate (R05086, EC 4.2.3.1). Catalysed by threonine synthase: thrC (SACOL1363).
- Pyridoxal => Pyridoxal phosphate. ATP + Pyridoxal <=> ADP + Pyridoxal phosphate (R00174, EC 2.7.1.35). Catalysed by pyridoxine kinase: thiD1 (SACOL0626).
- Pyridoxine => Pyridoxine phosphate. ATP + Pyridoxine <=> ADP + Pyridoxine phosphate (R01909, EC 2.7.1.35). Catalysed by pyridoxine kinase: thiD1.
- Pyridoxamine => Pyridoxamine phosphate. ATP + Pyridoxamine <=> ADP + Pyridoxamine phosphate (R02493, EC 2.7.1.35). Catalysed by pyridoxine kinase: thiD1.

## Modules complete in this genome
- Pyridoxal phosphate biosynthesis, R5P + glyceraldehyde-3P + glutamine => pyridoxal-P (M00916)
